One subsystem of AGORA2 Staphylococcus aureus M0780, a genome-scale metabolic model of Staphylococcus aureus M0780, version 2.01: 5 reactions and 3 genes.

1. beta-fructofuranosidase, EC 3.2.1.26
   Water + Sucrose 6-phosphate => D-Fructose + D-Glucose 6-phosphate  (cytosol)
   MetaNetX MNXR82862

2. Alpha-Glucosidase, EC 3.2.1.20
   Water + Maltose => 2 D-glucose  (cytosol)
   Genes: U3G_RS10905
   KEGG R00028; MetaNetX MNXR101350

3. maltose-6-phosphate hydrolase, EC 3.2.1.122
   Water + Maltose 6-phosphate => D-Glucose 6-phosphate + D-glucose  (cytosol)
   MetaNetX MNXR93691

4. maltose O-acetyltransferase, EC 2.3.1.79
   Acetyl-CoA + Maltose <=> Acetyl-maltose + Coenzyme A  (cytosol)
   Genes: U3G_RS16430
   MetaNetX MNXR3392

5. trehalose-6-phosphate hydrolase, EC 3.2.1.93
   Water + alpha,alpha-Trehalose 6-phosphate => D-Glucose 6-phosphate + D-glucose  (cytosol)
   Genes: U3G_RS06000
   MetaNetX MNXR93690

Genes: U3G_RS10905, U3G_RS16430, U3G_RS06000

Subsystem: Starch and sucrose metabolism